Phenylalanine metabolism in Varibaculum cambriense DSM 15806
Subsystem of AGORA2 Varibaculum cambriense DSM 15806, a genome-scale metabolic model of Varibaculum cambriense DSM 15806, version 2.01. It holds 9 reactions and 9 genes.

reaction | equation | compartment | EC | gene rule | PMID
3-deoxy-D-arabino-heptulosonate 7-phosphate synthetase | D-Erythrose 4-phosphate + Water + Phosphoenolpyruvate -> 2-Dehydro-3-deoxy-D-arabino-heptonate 7-phosphate + hydrogenphosphate | cytosol | 4.1.2.15 | unknown genes and g.207318.CDS.145 | -
3-dehydroquinate synthase | 2-Dehydro-3-deoxy-D-arabino-heptonate 7-phosphate -> 3-Dehydroquinate + hydrogenphosphate | cytosol | 4.2.3.4 | g.207318.CDS.962 | -
L-arogenate:2-oxoglutarate aminotransferase | L-Arogenate + Oxaloacetate <-> L-aspartate + Prephenate | cytosol | 2.6.1.57 | g.207318.CDS.478 | -
prephenate dehydratase | proton + Prephenate -> Carbon dioxide + Water + keto-phenylpyruvate | cytosol | 4.2.1.51 | g.207318.CDS.1055 | -
Phenylalanine Transaminase | 2-Oxoglutarate + L-phenylalanine <-> L-glutamate + keto-phenylpyruvate | cytosol | 2.6.1.1, 2.6.1.42, 2.6.1.5, 2.6.1.57, 2.6.1.58, 2.6.1.9 | (g.207318.CDS.1433 or g.207318.CDS.478) and g.207318.CDS.478 | -
shikimate dehydrogenase | 3-Dehydroshikimate + proton + Nicotinamide adenine dinucleotide phosphate - reduced <-> Nicotinamide adenine dinucleotide phosphate + Shikimate | cytosol | 1.1.1.25 | g.207318.CDS.1317 | -
shikimate kinase | ATP + Shikimate -> ADP + proton + Shikimate 5-phosphate | cytosol | 2.7.1.71 | g.207318.CDS.1437 | -
3-phosphoshikimate 1-carboxyvinyltransferase | Phosphoenolpyruvate + Shikimate 5-phosphate <-> 5-O-(1-Carboxyvinyl)-3-phosphoshikimate + hydrogenphosphate | cytosol | 2.5.1.19 | g.207318.CDS.1729 | -
chorismate synthase | 5-O-(1-Carboxyvinyl)-3-phosphoshikimate -> chorismate + hydrogenphosphate | cytosol | 4.2.3.5 | g.207318.CDS.1635 | -